Cardiolipin Biosynthesis CL(18:1(9Z)/18:2(9Z,12Z)/18:4(6Z,9Z,12Z,15Z)/20:3(11Z,14Z,17Z)) (SMP0292295)

Organism: Mus musculus
Category: Metabolite Pathway / Metabolic

Reactions among these elements
1. Dihydroxyacetone phosphate + NADH => Glycerol 3-phosphate + NAD; catalysed by Glycerol-3-phosphate dehydrogenase [NAD(+)], cytoplasmic (Gpd1)
2. Oleoyl-CoA + Glycerol 3-phosphate => Coenzyme A + LysoPA(18:1(9Z)/0:0); catalysed by Glycerol-3-phosphate acyltransferase (Gpam), glycerol-3-phosphate acyltransferase
3. LysoPA(18:1(9Z)/0:0) + Linoleoyl-CoA => PA(18:1(9Z)/18:2(9Z,12Z)) + Coenzyme A; catalysed by 1-Acyl-sn-glycerol-3-phosphate acyltransferase epsilon (Agpat5)
4. Cytidine triphosphate + PA(18:1(9Z)/18:2(9Z,12Z)) => Pyrophosphate + CDP-DG(18:1(9Z)/18:2(9Z,12Z)); catalysed by Phosphatidate cytidylyltransferase 2 (Cds2)
5. CDP-DG(18:1(9Z)/18:2(9Z,12Z)) + Glycerol 3-phosphate => PGP(18:1(9Z)/18:2(9Z,12Z)) + Cytidine monophosphate; catalysed by CDP-diacylglycerol--glycerol-3-phosphate 3-phosphatidyltransferase, mitochondrial (Pgs1)

Proteins
Glycerol-3-phosphate dehydrogenase [NAD(+)], cytoplasmic (Gpd1, P13707); Glycerol-3-phosphate dehydrogenase [NAD(+)], cytoplasmic (Gpd1, Q5DTS5); 1-Acyl-sn-glycerol-3-phosphate acyltransferase epsilon (Agpat5, Q9D1E8); 1-acyl-sn-glycerol-3-phosphate acyltransferase epsilon (Agpat5, Q8CGN6); Phosphatidate cytidylyltransferase 2 (Cds2, Q99L43); Phosphatidate cytidylyltransferase 2 (Cds2, Q6NSU1); CDP-diacylglycerol--glycerol-3-phosphate 3-phosphatidyltransferase, mitochondrial (Pgs1, Q8BHF7); CDP-diacylglycerol--glycerol-3-phosphate 3-phosphatidyltransferase, mitochondrial (Pgs1, Q8R4R7); Phosphatidylglycerophosphatase and protein-tyrosine phosphatase 1 (Ptpmt1, Q66GT5); Phosphatidylglycerophosphatase and protein-tyrosine phosphatase 1 (Ptpmt1, Q9D622); Glycerol-3-phosphate acyltransferase; Cardiolipin synthase

Genes in the diagram
Gpam, Crls1

Metabolites
CDP-DG(18:1(9Z)/18:2(9Z,12Z)); Coenzyme A; Cytidine monophosphate; Cytidine triphosphate; Dihydroxyacetone phosphate; Glycerol 3-phosphate; Hydrogen Ion; Linoleoyl-CoA; LysoPA(18:1(9Z)/0:0); NAD; NADH; Oleoyl-CoA; PA(18:1(9Z)/18:2(9Z,12Z)); PG(16:0/16:0); PGP(18:1(9Z)/18:2(9Z,12Z)); Phosphate; Pyrophosphate; Water

Description
Cardiolipin (CL) is an important component of the inner mitochondrial membrane where it constitutes about 20% of the total lipid composition. It is essential for the optimal function of numerous enzymes that are involved in mitochondrial energy metabolism (Wikipedia). Cardiolipin biosynthesis occurs mainly in the mitochondria, but there also exists an alternative synthesis route for CDP-diacylglycerol that takes place in the endoplasmic reticulum. This second route may supplement this pathway. All membrane-localized enzymes are coloured dark green in the image. First, dihydroxyacetone phosphate (or glycerone phosphate) from glycolysis is used by the cytosolic enzyme glycerol-3-phosphate dehydrogenase [NAD(+)] to synthesize sn-glycerol 3-phosphate. Second, the mitochondrial outer membrane enzyme glycerol-3-phosphate acyltransferase esterifies an acyl-group to the sn-1 position of sn-glycerol 3-phosphate to form 1-acyl-sn-glycerol 3-phosphate (lysophosphatidic acid or LPA). Third, the enzyme 1-acyl-sn-glycerol-3-phosphate acyltransferase converts LPA into phosphatidic acid (PA or 1,2-diacyl-sn-glycerol 3-phosphate) by esterifying an acyl-group to the sn-2 position of the glycerol backbone. PA is then transferred to the inner mitochondrial membrane to continue cardiolipin synthesis. Fourth, magnesium-dependent phosphatidate cytidylyltransferase catalyzes the conversion of PA into CDP-diacylglycerol. Fifth, CDP-diacylglycerol--glycerol-3-phosphate 3-phosphatidyltransferase synthesizes phosphatidylglycerophosphate (PGP). Sixth, phosphatidylglycerophosphatase and protein-tyrosine phosphatase dephosphorylates PGP to form phosphatidylglycerol (PG). Last, cardiolipin synthase catalyzes the synthesis of cardiolipin by transferring a phosphatidyl group from a second CDP-diacylglycerol to PG. It requires a divalent metal cation cofactor.

References
PMID 3027100, PMID 3755721, PMID 3015943, PMID 1721057, PMID 16682971, PMID 16141072